Vitamin B2 metabolism in Staphylococcus epidermidis NIHLM040
Subsystem of AGORA2 Staphylococcus epidermidis NIHLM040, a genome-scale metabolic model of Staphylococcus epidermidis NIHLM040, version 2.01. It holds 11 reactions and 13 genes.

- D-ribulose 5-phosphate(2-) => 3,4-dihydroxy-2-butanone 4-phosphate + Formate + H+ in the cytosol. 3,4-Dihydroxy-2-butanone-4-phosphate synthase (EC 4.1.99.12), encoded by 979208.3.610_6.peg. MetaNetX MNXR26412.
- 4-(1-D-Ribitylamino)-5-aminouracil + 3,4-dihydroxy-2-butanone 4-phosphate => 6,7-Dimethyl-8-(1-D-ribityl)lumazine + 2 H2O + phosphate in the cytosol. riboflavin synthase (EC 2.5.1.9), encoded by 979208.3.609_8.peg. MetaNetX MNXR82301.
- 2 6,7-Dimethyl-8-(1-D-ribityl)lumazine => 4-(1-D-Ribitylamino)-5-aminouracil + Riboflavin in the cytosol. riboflavin synthase (EC 2.5.1.9), encoded by 979208.3.611_10.peg. MetaNetX MNXR84099.
- ATP + Riboflavin => ADP + FMN + H+ in the cytosol. Riboflavin Kinase (EC 2.7.1.26), encoded by 979208.3.1312_19_17.peg. KEGG R00549; MetaNetX MNXR103429.
- ATP + FMN + H+ => FAD + Diphosphate in the cytosol. FMN Adenylyltransferase (EC 2.7.7.2), encoded by 979208.3.1312_19_17.peg. Rhea 17240; KEGG R00161; MetaNetX MNXR95501.
- 2,5-Diamino-6-(ribosylamino)-4-(3H)-pyrimidinone 5-phosphate + H2O + H+ => 5-Amino-6-(5-phosphoribosylamino)uracil + Ammonium in the cytosol. diaminohydroxyphosphoribosylaminopryrimidine deaminase (25drapp) (EC 3.5.4.26), encoded by 979208.3.612_2_5.peg.
- 5-Amino-6-(5-phosphoribosylamino)uracil + H+ + NADPH => 5-Amino-6-(5-phosphoribitylamino)uracil + NADP+ in the cytosol. 5-amino-6-(5-phosphoribosylamino)uracil reductase (EC 1.1.1.193), encoded by 979208.3.612_2_5.peg. MetaNetX MNXR745.
- 4 Fe2+ + 4 H+ + O2 => 4 Fe3+ + 2 H2O in the cytosol. Ferroxidase (EC 1.16.3.1), encoded by HMPREF9986_RS00375. MetaNetX MNXR2250.
- GTP + 3 H2O => 2,5-Diamino-6-hydroxy-4-(5-phosphoribosylamino)-pyrimidine + Formate + 2 H+ + Diphosphate in the cytosol. GTP cyclohydrolase II (EC 3.5.4.25), encoded by 979208.3.610_6.peg. MetaNetX MNXR2835.
- 2,5-Diamino-6-hydroxy-4-(5-phosphoribosylamino)-pyrimidine + H2O + H+ => 5-Amino-6-(5-phosphoribosylamino)uracil + Ammonium in the cytosol. diaminohydroxyphosphoribosylaminopyrimidine deaminase (EC 3.5.4.26), encoded by HMPREF9986_RS08935 and HMPREF9986_RS08935. MetaNetX MNXR82287.
- ATP + GTP => AMP + Guanosine 3-diphosphate 5-triphosphate + H+ in the cytosol. GTP diphosphokinase (EC 2.7.6.5), encoded by HMPREF9986_RS09505 or (HMPREF9986_RS06525 or EQW00_RS06100 or HMPREF9986_RS04410 or WP_002447131.1 or yjbM). MetaNetX MNXR69192.